A KEGG organism pathway
Organism: Escherichia coli O55:H7 CB9615 (EPEC) (Prokaryotes > Bacteria > Enterobacteria > Escherichia)
Projected from a reference pathway through KEGG orthologs, so not all of it need apply to this organism.

## Reaction sequence 1
(1) L-Aspartate => 4-Phospho-L-aspartate. ATP + L-Aspartate <=> ADP + 4-Phospho-L-aspartate (R00480, EC 2.7.2.4). Catalysed by aspartate kinase: lysC (G2583_4849); bifunctional aspartokinase / homoserine dehydrogenase 1: thrA (G2583_0002); bifunctional aspartokinase / homoserine dehydrogenase 2: metL (G2583_4752).
(2) 4-Phospho-L-aspartate => L-Aspartate 4-semialdehyde. L-Aspartate 4-semialdehyde + Orthophosphate + NADP+ <=> 4-Phospho-L-aspartate + NADPH + H+ (R02291, EC 1.2.1.11). Catalysed by aspartate-semialdehyde dehydrogenase: asd (G2583_4134).
(3) L-Aspartate 4-semialdehyde <=> L-Homoserine. L-Homoserine + NAD+ <=> L-Aspartate 4-semialdehyde + NADH + H+ (R01773, EC 1.1.1.3). Catalysed by bifunctional aspartokinase / homoserine dehydrogenase 1: thrA; bifunctional aspartokinase / homoserine dehydrogenase 2: metL. Alternatively: L-Homoserine + NADP+ <=> L-Aspartate 4-semialdehyde + NADPH + H+ (R01775, EC 1.1.1.3). Catalysed by bifunctional aspartokinase / homoserine dehydrogenase 1: thrA; bifunctional aspartokinase / homoserine dehydrogenase 2: metL.
(4) L-Homoserine => O-Phospho-L-homoserine. ATP + L-Homoserine <=> ADP + O-Phospho-L-homoserine (R01771, EC 2.7.1.39). Catalysed by homoserine kinase: thrB (G2583_0003).
(5) O-Phospho-L-homoserine => L-Threonine. O-Phospho-L-homoserine + H2O <=> L-Threonine + Orthophosphate (R01466, EC 4.2.3.1). Catalysed by threonine synthase: thrC (G2583_0004).

## Reaction sequence 2
(1) 3-Phospho-D-glycerate <=> 3-Phosphonooxypyruvate. 3-Phospho-D-glycerate + NAD+ <=> 3-Phosphonooxypyruvate + NADH + H+ (R01513, EC 1.1.1.95). Catalysed by D-3-phosphoglycerate dehydrogenase / 2-oxoglutarate reductase: serA (G2583_3568).
(2) 3-Phosphonooxypyruvate <=> O-Phospho-L-serine. O-Phospho-L-serine + 2-Oxoglutarate <=> 3-Phosphonooxypyruvate + L-Glutamate (R04173, EC 2.6.1.52). Catalysed by phosphoserine aminotransferase: serC (G2583_1142).
(3) O-Phospho-L-serine => L-Serine. O-Phospho-L-serine + H2O <=> L-Serine + Orthophosphate (R00582, EC 3.1.3.3). Catalysed by phosphoserine phosphatase: serB (G2583_5247).

## Reaction sequence 3
(1) Choline => Betaine aldehyde. Choline + Acceptor <=> Betaine aldehyde + Reduced acceptor (R01025, EC 1.1.99.1). Catalysed by choline dehydrogenase: betA (G2583_0415).
(2) Betaine aldehyde => Betaine. Betaine aldehyde + NAD+ + H2O <=> Betaine + NADH + 2 H+ (R02565, EC 1.2.1.8). Catalysed by betaine-aldehyde dehydrogenase: betB (G2583_0416). Alternatively: Betaine aldehyde + NADP+ + H2O <=> Betaine + NADPH + 2 H+ (R02566, EC 1.2.1.8). Catalysed by betaine-aldehyde dehydrogenase: betB.

## Reaction sequence 4
(1) Glycine + Lipoylprotein <=> [Protein]-S8-aminomethyldihydrolipoyllysine + CO2 (R03425, EC 1.4.4.2). Catalysed by glycine cleavage system P protein (glycine dehydrogenase): gcvP (G2583_3555).
(2) [Protein]-S8-aminomethyldihydrolipoyllysine + Tetrahydrofolate <=> Dihydrolipoylprotein + 5,10-Methylenetetrahydrofolate + Ammonia (R04125, EC 2.1.2.10). Catalysed by glycine cleavage system T protein (aminomethyltransferase): gcvT (G2583_3557).
(3) Dihydrolipoylprotein => Lipoylprotein. Dihydrolipoylprotein + NAD+ <=> Lipoylprotein + NADH + H+ (R03815, EC 1.8.1.4). Catalysed by dihydrolipoyl dehydrogenase: lpd (G2583_0120).
(4) From the substrate of step 2: Glycine + Tetrahydrofolate => Ammonia + 5,10-Methylenetetrahydrofolate. Glycine + Tetrahydrofolate + NAD+ <=> 5,10-Methylenetetrahydrofolate + Ammonia + CO2 + NADH + H+ (R01221, EC 1.4.1.27). Catalysed by glycine cleavage system P protein (glycine dehydrogenase): gcvP; dihydrolipoyl dehydrogenase: lpd; glycine cleavage system T protein (aminomethyltransferase): gcvT; glycine cleavage system H protein: gcvH (G2583_3556).

## Further reactions
- Glycine <=> L-Serine. 5,10-Methylenetetrahydrofolate + Glycine + H2O <=> Tetrahydrofolate + L-Serine (R00945, EC 2.1.2.1). Catalysed by glycine hydroxymethyltransferase: glyA (G2583_3081).
- L-Serine => Pyruvate. L-Serine <=> Pyruvate + Ammonia (R00220, EC 4.3.1.17, 4.3.1.19). Catalysed by L-serine dehydratase: sdaA (G2583_2262), sdaB (G2583_3450), tdcG (G2583_3834); threonine dehydratase: tdcB (G2583_3839), ilvA (G2583_4566).
- L-Threonine <=> Glycine. L-Threonine <=> Glycine + Acetaldehyde (R00751, EC 4.1.2.48). Catalysed by threonine aldolase: ltaE (G2583_1107).
- Glycine <=> L-2-Amino-3-oxobutanoic acid. Acetyl-CoA + Glycine <=> CoA + L-2-Amino-3-oxobutanoic acid (R00371, EC 2.3.1.29). Catalysed by glycine C-acetyltransferase: kbl (G2583_4356).
- Glycine <=> L-Allothreonine. L-Allothreonine <=> Glycine + Acetaldehyde (R06171, EC 4.1.2.48). Catalysed by threonine aldolase: ltaE.
- L-Allothreonine => L-2-Amino-3-oxobutanoic acid. L-Allothreonine + NADP+ <=> L-2-Amino-3-oxobutanoic acid + NADPH + H+ (R10851, EC 1.1.1.381). Catalysed by 3-hydroxy acid dehydrogenase / malonic semialdehyde reductase: ydfG (G2583_1906).
- L-Threonine => 2-Oxobutanoate. L-Threonine <=> 2-Oxobutanoate + Ammonia (R00996, EC 4.3.1.19). Catalysed by threonine dehydratase: tdcB, ilvA.
- L-Threonine => L-2-Amino-3-oxobutanoic acid. L-Threonine + NAD+ <=> L-2-Amino-3-oxobutanoic acid + NADH + H+ (R01465, EC 1.1.1.103). Catalysed by threonine 3-dehydrogenase: tdh (G2583_4355).
- L-Serine <=> D-Serine (R00589, EC 5.1.1.10). Catalysed by amino-acid racemase: ygeA (G2583_3497).
- D-Serine <=> Pyruvate. D-Serine <=> Pyruvate + Ammonia (R00221, EC 4.3.1.18). Catalysed by D-serine dehydratase: dsdA (G2583_2899).
- L-Serine => Phosphatidylserine. CDP-diacylglycerol + L-Serine <=> CMP + Phosphatidylserine (R01800, EC 2.7.8.8). Catalysed by CDP-diacylglycerol---serine O-phosphatidyltransferase: pssA (G2583_3168).
- L-Serine => L-Tryptophan. L-Serine + Indoleglycerol phosphate <=> L-Tryptophan + D-Glyceraldehyde 3-phosphate + H2O (R02722, EC 4.2.1.20). Catalysed by tryptophan synthase alpha chain: trpA (G2583_1599); tryptophan synthase beta chain: trpB (G2583_1600).
- D-Glycerate <=> Hydroxypyruvate. D-Glycerate + NAD+ <=> Hydroxypyruvate + NADH + H+ (R01388, EC 1.1.1.81). Catalysed by glyoxylate/hydroxypyruvate/2-ketogluconate reductase: ghrB (G2583_4295); glyoxylate/hydroxypyruvate reductase: ghrA (G2583_1291).
- D-Glycerate <=> Hydroxypyruvate. D-Glycerate + NADP+ <=> Hydroxypyruvate + NADPH + H+ (R01392, EC 1.1.1.79, 1.1.1.81). Catalysed by glyoxylate/hydroxypyruvate/2-ketogluconate reductase: ghrB; glyoxylate/hydroxypyruvate reductase: ghrA.
- D-Glycerate => 2-Phospho-D-glycerate. D-Glycerate + ATP <=> 2-Phospho-D-glycerate + ADP (R08572, EC 2.7.1.165). Catalysed by glycerate 2-kinase: glxK (G2583_0634), garK (G2583_3846).
- 2-Phospho-D-glycerate <=> 3-Phospho-D-glycerate (R01518, EC 5.4.2.11, 5.4.2.12). Catalysed by 2,3-bisphosphoglycerate-dependent phosphoglycerate mutase: gpmA (G2583_0921); 2,3-bisphosphoglycerate-independent phosphoglycerate mutase: gpmM (G2583_4351); 2,3-bisphosphoglycerate-dependent phosphoglycerate mutase: ytjC (G2583_5254).

The pathway described above: Glycine, serine and threonine metabolism - Escherichia coli O55:H7 CB9615 (EPEC)
KEGG pathway eok00260
Class: Metabolism > Amino acid metabolism

## Modules complete in this genome
- Serine biosynthesis, glycerate-3P => serine (M00020)
- Threonine biosynthesis, aspartate => homoserine => threonine (M00018)
- Betaine biosynthesis, choline => betaine (M00555)
- Glycine cleavage system (M00621)
